Caenorhabditis_elegans_metabolic_network_model_iCEL1273 (ImNotaGit/MTA): Propanoate metabolism
Organism: Caenorhabditis elegans
11 reactions and 13 genes.

1. 2-Hydroxybutyrate:NAD+ oxidoreductase
   2-Hydroxybutyrate + NAD+ ⇌ 2-Oxobutanoate + H+ + NADH  (cytosol)
   Genes: ldh-1

2. Methylmalonate semialdehyde dehydrogenase (CoA-acylating)
   2-Methyl-3-oxopropanoate + CoA + NAD+ ⇌ H+ + (R)-Methylmalonyl-CoA + NADH  (mitochondria)
   Genes: alh-8

3. malonyl-CoA carboxy-lyase (acetyl-CoA-forming)
   H+ + Malonyl-CoA → Acetyl-CoA + CO2  (cytosol)
   Genes: mlcd-1

4. branched-chain 2-oxo acid dehydrogenase
   2-Oxobutanoate + CoA + NAD+ → CO2 + NADH + Propanoyl-CoA  (mitochondria)
   Genes: ((bckd-1A or Y43F4A.4) and bckd-1B) and dld-1 and dbt-1

5. Propanoyl-CoA:(acceptor) 2,3-oxidoreductase
   Electron transfer flavoprotein oxidized + Propanoyl-CoA ⇌ Electron transfer flavoprotein reduced + Propenoyl-CoA  (mitochondria)
   Genes: acdh-1 or acdh-2

6. Acyl-CoA hydrolase
   Propanoyl-CoA + H2O → Propionate (n-C3:0) + CoA + H+  (mitochondria)
   Genes: unknown gene

7. Propionyl-CoA:carnitine O-propionyltransferase II
   CoA + Propionyl-carnitine → L-Carnitine + Propanoyl-CoA  (mitochondria)
   Genes: cpt-2

8. methylmalonyl-CoA carboxy-lyase
   H+ + (S)-Methylmalonyl-CoA → CO2 + Propanoyl-CoA  (mitochondria)
   Genes: mlcd-1

9. Propionyladenylate:CoA propionyltransferase; ATP:propanoate adenylyltransferase
   ATP + CoA + Propionate (n-C3:0) → AMP + Propanoyl-CoA + Diphosphate  (cytosol)
   Genes: acs-19

10. Propionyl-CoA:carnitine O-propionyltransferase II
   L-Carnitine + Propanoyl-CoA → CoA + Propionyl-carnitine  (cytosol)
   Genes: B0395.3

11. Acyl-CoA hydrolase
   Propanoyl-CoA + H2O → Propionate (n-C3:0) + CoA + H+  (cytosol)
   Genes: unknown gene

Genes: ldh-1, alh-8, mlcd-1, acdh-1, acdh-2, acs-19, bckd-1A, Y43F4A.4, bckd-1B, dld-1, dbt-1, B0395.3, cpt-2